Arachidonic acid metabolism in Deinococcus gobiensis (strain DSM 21396 / JCM 16679 / CGMCC 1.7299 / I-0)
Subsystem of Path2Models BMID000000142290, a genome-scale metabolic model of Deinococcus gobiensis (strain DSM 21396 / JCM 16679 / CGMCC 1.7299 / I-0). It holds 1 reaction and 1 gene.
The model assigns no subsystems; reactions are grouped by the KEGG pathway of their KEGG reaction, so a group may be only a fragment of its pathway. Arrows are two-way because the pipeline did not curate directions.

1. (5-Glutamyl)-peptide:amino-acid 5-glutamyltransferase (MNXR59551_i), EC 2.3.2.2
   H(+) + an L-amino acid + leukotriene C4 <-> 5-L-glutamyl amino acid + leukotriene D4  (intracellular)
   Genes: DGo_CA1213